1295140.4 (emmamglass/PATHGENN): Glycolysis / Gluconeogenesis
Organism: Haemophilus influenzae CGSHiCZ412602
27 reactions and 29 genes.
The model file names no subsystems; reactions are grouped by the subsystem or pathway that their identifiers have in BiGG, VMH, KEGG or MetaCyc, so a group may be only a fragment of its pathway.
Gene identifiers with a prefix, such as hia:H733_0069, appear to be sequence matches in KEGG and can belong to other species.

1. ALCOHOL-DEHYDROG-RXN (rxn38034_c), EC 1.1.1.1, 1.1.1.71
   Ethanol + NAD ⇌ Acetaldehyde + NADH + H+  (cytosol)
   Genes: hia:H733_0069

2. Acetaldehyde:NADP+ oxidoreductase (rxn00507_c), EC 1.2.1.3, 1.2.1.4, 1.2.1.5
   H2O + NADP + Acetaldehyde → NADPH + Acetate + 2 H+  (cytosol)

3. Protein-N(pai)-phosphohistidine:sugar N(pai)-phosphotransferase (rxn15363_c), EC 2.7.1.69
   Protein N-pros-phosphohistidine + ALPHA-D-GLUCOSE ⇌ Protein histidine + 6-O-phosphonato-alpha-D-glucopyranose  (cytosol)
   Genes: hia:H733_0770

4. Protein-N(pai)-phosphohistidine:sugar N(pai)-phosphotransferase (rxn06678_c), EC 2.7.1.69
   Salicin + Protein N-pros-phosphohistidine ⇌ Salicin-6P + Protein histidine  (cytosol)
   Genes: hia:H733_0770

5. Protein-N(pai)-phosphohistidine:sugar N(pai)-phosphotransferase (rxn06860_c), EC 2.7.1.69
   Ursin + Protein N-pros-phosphohistidine ⇌ Arbutin-6P + Protein histidine  (cytosol)
   Genes: hia:H733_0770

6. RXN-6182 (rxn38399_c), EC 5.3.1.9
   6-O-phosphonato-alpha-D-glucopyranose ⇌ 6-O-phosphonato-beta-D-fructofuranose  (cytosol)
   Genes: hia:H733_1166

7. 6-phosphofructokinase (rxn38004_c), EC 2.7.1.11
   6-O-phosphonato-beta-D-fructofuranose + ATP ⇌ 1,6-di-O-phosphonato-beta-D-fructofuranose + ADP + H+  (cytosol)
   Genes: hik:HifGL_000609

8. 1,6-Diphosphofructose aldolase (rxn38097_c), EC 4.1.2.13
   1,6-di-O-phosphonato-beta-D-fructofuranose ⇌ Glycerone-phosphate + Glyceraldehyde3-phosphate  (cytosol)
   Genes: hia:H733_0406 or dov:DSCO28_33870

9. Triosephosphate Isomerase (rxn33035_c), EC 5.3.1.1
   Glyceraldehyde3-phosphate ⇌ Glycerone-phosphate  (cytosol)
   Genes: hia:H733_0585

10. 3-phosphoglyceraldehyde dehydrogenase (rxn38113_c), EC 1.2.1.12, 1.2.1.59
   NAD + Phosphate + Glyceraldehyde3-phosphate ⇌ NADH + H+ + 1,3-Bisphospho-D-glycerate  (cytosol)
   Genes: hia:H733_0736

11. 3-PGK (rxn38257_c), EC 2.7.2.3
   3-Phosphoglycerate + ATP ⇌ 1,3-Bisphospho-D-glycerate + ADP  (cytosol)
   Genes: hia:H733_0407 or dsd:GD606_04755

12. D-fructose 1,6-diphosphatase (rxn30665_c), EC 3.1.3.11
   H2O + 1,6-di-O-phosphonato-beta-D-fructofuranose ⇌ Phosphate + 6-O-phosphonato-beta-D-fructofuranose  (cytosol)
   Genes: hia:H733_1235 or hia:H733_0558

13. ATP:alpha-D-glucose 6-phosphotransferase (rxn38359_c), EC 2.7.1.1, 2.7.1.2
   ATP + ALPHA-D-GLUCOSE ⇌ ADP + H+ + 6-O-phosphonato-alpha-D-glucopyranose  (cytosol)
   Genes: jas:FJQ89_01375

14. Enzyme N6-(Dihydrolipoyl)Lysine:Nad+ Oxidoreductase; Dihydrolipoyl Dehydrogenase (rxn31329_c), EC 1.8.1.4
   Dihydrolipoamide-E + NAD ⇌ Enzyme N6-(lipoyl)lysine + NADH + H+  (cytosol)
   Genes: hif:HIBPF_06070 or spho:C3E99_02635

15. Phosphoglucomutase (rxn33867_c), EC 5.4.2.2, 5.4.2.5
   Glucose-1-phosphate ⇌ D-glucose-6-phosphate  (cytosol)
   Genes: salx:SALLE_v1c03860

16. Glucose-6-Phosphate Isomerase (rxn34220_c), EC 5.1.3.15, 5.3.1.9
   D-glucose-6-phosphate ⇌ beta-D-Glucose 6-phosphate  (cytosol)
   Genes: hia:H733_1166 or hia:H733_0955

17. Glucose-6-Phosphate Isomerase (rxn33486_c), EC 5.3.1.9
   beta-D-Glucose 6-phosphate ⇌ D-fructose-6-phosphate  (cytosol)
   Genes: hia:H733_1166

18. Glucokinase (rxn33404_c), EC 2.7.1.1, 2.7.1.2
   ATP + beta-D-Glucose ⇌ ADP + H+ + beta-D-Glucose 6-phosphate  (cytosol)
   Genes: jas:FJQ89_01375

19. Aldose 1-epimerase (rxn34185_c), EC 5.1.3.3
   D-Glucose ⇌ beta-D-Glucose  (cytosol)
   Genes: hia:H733_1629

20. ATP:oxaloacetate carboxy-lyase (transphosphorylating) (rxn35519_c), EC 4.1.1.49
   ATP + Oxaloacetate ⇌ ADP + CO2 + Phosphoenolpyruvate  (cytosol)
   Genes: hia:H733_1638

21. 14-3-2-protein (rxn37953_c), EC 4.2.1.11
   2-Phospho-D-glycerate ⇌ H2O + Phosphoenolpyruvate  (cytosol)
   Genes: hia:H733_1504

22. ATP:pyruvate 2-O-phosphotransferase (rxn35242_c), EC 2.7.1.40
   ADP + Phosphoenolpyruvate + H+ ⇌ ATP + Pyruvate  (cytosol)
   Genes: hiq:CGSHiGG_00060

23. pyruvate synthase (rxn35453_c), EC 1.2.7.-, 1.2.7.1
   CoA + Pyruvate + 2 Oxidizedferredoxin ⇌ CO2 + Acetyl-CoA + H+ + 2 Reducedferredoxin  (cytosol)
   Genes: carg:RSJ17_19510 or mpz:Marpi_1565

24. DIHYDLIPACETRANS-RXN (rxn38077_c), EC 2.3.1.12
   Acetyl-CoA + Dihydrolipoamide ⇌ S-Acetyldihydrolipoamide + CoA  (cytosol)
   Genes: hia:H733_0851

25. 2-(alpha-Hydroxyethyl)thiamine diphosphate:lipoamide (rxn34254_c), EC 1.2.4.1
   Lipoamide + 2-Hydroxyethyl-ThPP ⇌ TPP + S-Acetyldihydrolipoamide  (cytosol)
   Genes: hia:H733_0852

26. pyruvate dehydrogenase E1 component alpha subunit (rxn31361_c), EC 1.2.4.1, 2.2.1.6, 4.1.1.1
   Pyruvate + TPP + H+ → CO2 + 2-Hydroxyethyl-ThPP  (cytosol)
   Genes: hit:NTHI0894 or hik:HifGL_001254 or hia:H733_0852 or hia:H733_1173

27. 2-Phospho-D-glycerate 2,3-phosphomutase (rxn35234_c), EC 5.4.2.1, 5.4.2.11, 5.4.2.12
   3-Phosphoglycerate ⇌ 2-Phospho-D-glycerate  (cytosol)
   Genes: hiz:R2866_1639

Genes: hik:HifGL_000609, hia:H733_0069, hia:H733_0406, dov:DSCO28_33870, hia:H733_0770, hia:H733_0407, dsd:GD606_04755, hif:HIBPF_06070, spho:C3E99_02635, salx:SALLE_v1c03860, hia:H733_0851, hia:H733_0585, hia:H733_1629, carg:RSJ17_19510, mpz:Marpi_1565, hit:NTHI0894, hik:HifGL_001254, hia:H733_0852, hia:H733_1173, hia:H733_1504, hia:H733_1166, hia:H733_0955, hia:H733_1235, hia:H733_0558, hia:H733_1638, hiz:R2866_1639, hiq:CGSHiGG_00060, jas:FJQ89_01375, hia:H733_0736